A KEGG organism pathway
Organism: Antrostomus carolinensis (chuck-will's-widow) (Eukaryotes > Animals > Birds > other Neoaves)
The steps and any description are KEGG's general ones. This genome's genes are matched to them by orthology.
Only part of this genome's gene assignments is listed here.

[Reactions]
* epsilon-Caprolactone => 6-Hydroxyhexanoic acid. epsilon-Caprolactone + H2O <=> 6-Hydroxyhexanoic acid (R03751, EC 3.1.1.17). Catalysed by gluconolactonase: 104523587, 104523589.
* 6-Hydroxyhexanoic acid => Adipate semialdehyde. 6-Hydroxyhexanoic acid + NADP+ <=> Adipate semialdehyde + NADPH + H+ (R05231, EC 1.1.1.2). Catalysed by alcohol dehydrogenase (NADP+): AKR1A1 (104528055).
* 1-Hydroxymethylnaphthalene => 1-Naphthaldehyde. 1-Hydroxymethylnaphthalene + NAD+ <=> 1-Naphthaldehyde + NADH + H+ (R06917, EC 1.1.1.1). Catalysed by S-(hydroxymethyl)glutathione dehydrogenase / alcohol dehydrogenase: ADH5 (104518643).
* (2-Naphthyl)methanol => 2-Naphthaldehyde. (2-Naphthyl)methanol + NAD+ <=> 2-Naphthaldehyde + NADH + H+ (R06927, EC 1.1.1.1). Catalysed by S-(hydroxymethyl)glutathione dehydrogenase / alcohol dehydrogenase: ADH5.

The pathway described above: Degradation of aromatic compounds - Antrostomus carolinensis (chuck-will's-widow)
KEGG pathway acar01220
Class: Pathway map
